One subsystem of AGORA2 Acinetobacter baumannii BZICU 2, a genome-scale metabolic model of Acinetobacter baumannii BZICU 2, version 2.01: 10 reactions and 18 genes.

1. Alanine Racemase, EC 5.1.1.1
   L-alanine <-> D-alanine  (cytosol)
   Genes: 1210907.3.398.peg or 1210907.3.1646.peg

2. D-alanine--D-alanine ligase (EC 6.3.2.4)
   2 D-alanine + ATP -> ADP + D-Alanyl-D-alanine + H+ + phosphate  (cytosol)

3. D-Amino acid dehydrogenase, EC 1.4.99.1
   D-alanine + FAD + H2O -> FADH2 + Ammonium + Pyruvate  (cytosol)
   Genes: B312_RS0108415 or B312_RS0101120

4. ala-L[c]:3-oxopropanoate aminotransferase, EC 2.6.1.18
   2-methyl-3-oxopropanoate + L-alanine <-> (S)-3-aminoisobutyric acid + Pyruvate  (cytosol)
   Genes: B312_RS0102290

5. Argininosuccinate Lyase, EC 4.3.2.1
   N(omega)-(L-Arginino)succinate <-> L-arginine + Fumarate  (cytosol)
   Genes: 1210907.3.2663_26.peg or 1210907.3.640_25.peg

6. Argininosuccinate Synthase, EC 6.3.4.5
   L-aspartate + ATP + L-citrulline -> AMP + N(omega)-(L-Arginino)succinate + H+ + Diphosphate  (cytosol)
   Genes: 1210907.3.2782_23.peg

7. Asparagine Synthase (Glutamine-Hydrolysing), EC 6.3.5.4
   L-aspartate + ATP + L-glutamine + H2O -> AMP + L-asparagine + L-glutamate + H+ + Diphosphate  (cytosol)

8. L-Asparagine Amidohydrolase / Cyanoamino Acid Metabolism / Nitrogen Metabolism Ec:3.5.1.1 Ec:3.5.1.38
   L-asparagine + H2O -> L-aspartate + Ammonium  (cytosol)
   Genes: 1210907.3.2214_15.peg or 1210907.3.938_16.peg

9. L-aspartase, EC 4.3.1.1
   L-aspartate -> Fumarate + Ammonium  (cytosol)
   Genes: B312_RS0110070

10. Aspartate Transaminase, EC 2.6.1.1
   2-Oxoglutarate + L-aspartate <-> L-glutamate + Oxaloacetate  (cytosol)
   Genes: 1210907.3.2246.peg or 1210907.3.2262.peg or 1210907.3.236.peg or 1210907.3.2704.peg or 1210907.3.2917.peg or 1210907.3.2985.peg or 1210907.3.521.peg

Genes: 1210907.3.398.peg, 1210907.3.1646.peg, 1210907.3.2663_26.peg, 1210907.3.640_25.peg, 1210907.3.2782_23.peg, B312_RS0110070, 1210907.3.2246.peg, 1210907.3.2262.peg, 1210907.3.236.peg, 1210907.3.2704.peg, 1210907.3.2917.peg, 1210907.3.2985.peg, 1210907.3.521.peg, B312_RS0108415, B312_RS0101120, B312_RS0102290, 1210907.3.2214_15.peg, 1210907.3.938_16.peg

Subsystem: Alanine and aspartate metabolism